CYP Metabolism in Homo sapiens
Subsystem of Homo sapiens (cnapy-org/metabolic-pathway-maps), a genome-scale metabolic model of Homo sapiens. It holds 15 reactions and 16 genes.

1. 4-Nitrophenol Sulfotransferase
   4nph c + 3'-Phosphoadenylyl sulfate => 4nphsf c + H+ + Adenosine 3',5'-bisphosphate  (cytosol)
   Genes: SULT1A3 or SULT1A1 or SULT1A1 or SULT1A2 or SULT1A2 or SULT1A1 or SULT1A3 or SULT1A3 or SULT1A1 or SULT1A1

2. Fatty acid omega-hydroxylase
   Dodecanoate (n-C12:0) + H+ + Nicotinamide adenine dinucleotide phosphate - reduced + O2 => H2O + Nicotinamide adenine dinucleotide phosphate + Whddca c  (cytosol)
   Genes: CYP4A11

3. Fatty acid omega-hydroxylase
   H+ + Nicotinamide adenine dinucleotide phosphate - reduced + O2 + Tetradecanoate (n-C14:0) => H2O + Nicotinamide adenine dinucleotide phosphate + Whttdca c  (cytosol)
   Genes: CYP4A11

4. Fatty acid omega-hydroxylase, EC 1.14.13.
   H+ + Hexadecanoate (n-C16:0) + Nicotinamide adenine dinucleotide phosphate - reduced + O2 => H2O + Nicotinamide adenine dinucleotide phosphate + Whhdca c  (cytosol)
   Genes: CYP4A11

5. Cytochrome P450 2A6
   Coumarin c + H+ + Nicotinamide adenine dinucleotide phosphate - reduced + O2 => H2O + Hcoumarin c + Nicotinamide adenine dinucleotide phosphate  (cytosol)
   Genes: CYP2A13 or CYP2A6

6. Cytochrome P450 2C18
   Antipyrene c + H+ + Nicotinamide adenine dinucleotide phosphate - reduced + 0.5 O2 => Dmantipyrine c + Methanol + Nicotinamide adenine dinucleotide phosphate  (cytosol)
   Genes: CYP2C18

7. Cytochrome P450 2C19
   H+ + Nicotinamide adenine dinucleotide phosphate - reduced + O2 + Omeprazole c => 5homeprazole c + H2O + Nicotinamide adenine dinucleotide phosphate  (cytosol)
   Genes: CYP2C19

8. Cytochrome P450 2C8
   H+ + Nicotinamide adenine dinucleotide phosphate - reduced + O2 + Taxol c => H2O + Htaxol c + Nicotinamide adenine dinucleotide phosphate  (cytosol)
   Genes: CYP2C8 or CYP2C8

9. Cytochrome P450 2C9
   H+ + Nicotinamide adenine dinucleotide phosphate - reduced + O2 + Tolbutamide c => 4mtolbutamide c + H2O + Nicotinamide adenine dinucleotide phosphate  (cytosol)
   Genes: CYP2C9

10. Cytochrome P450 2D6
   Debrisoquine c + H+ + Nicotinamide adenine dinucleotide phosphate - reduced + O2 => 4hdebrisoquine c + H2O + Nicotinamide adenine dinucleotide phosphate  (cytosol)
   Genes: CYP2D6

11. Cytochrome P450 2E1
   4nph c + H+ + Nicotinamide adenine dinucleotide phosphate - reduced + O2 => 24nph c + H2O + Nicotinamide adenine dinucleotide phosphate  (cytosol)
   Genes: CYP2E1

12. Cytochrome P450 2F1
   H+ + Nicotinamide adenine dinucleotide phosphate - reduced + Npthl c + O2 => H2O + Nicotinamide adenine dinucleotide phosphate + Onpthl c  (cytosol)
   Genes: CYP2F1

13. Cytochrome P450 3A4
   H+ + Nicotinamide adenine dinucleotide phosphate - reduced + Nifedipine c + O2 => H2O + Hnifedipine c + Nicotinamide adenine dinucleotide phosphate  (cytosol)
   Genes: CYP3A4

14. Cytochrome P450 3A5
   Aflatoxin c + H+ + Nicotinamide adenine dinucleotide phosphate - reduced + O2 => Eaflatoxin c + H2O + Nicotinamide adenine dinucleotide phosphate  (cytosol)
   Genes: CYP3A5

15. Cytochrome p450 4F12/4F2
   Ebastine c + H+ + Nicotinamide adenine dinucleotide phosphate - reduced + O2 => Ebastineoh c + H2O + Nicotinamide adenine dinucleotide phosphate  (endoplasmic reticulum)
   Genes: CYP4F12